SRR9275004.asm1 (Gibbons-Lab/2021_microbiome_course_data): Valine, leucine and isoleucine degradation
Organism: an organism or community that the file does not name
6 reactions and 4 genes.
The model file names no subsystems; reactions are grouped by the subsystem or pathway that their identifiers have in BiGG, VMH, KEGG or MetaCyc, so a group may be only a fragment of its pathway.

1. 3-hydroxyacyl-CoA dehydratase (3-hydroxyisobutyryl-CoA) (mitochondria), EC 4.2.1.17
   2-Methylprop-2-enoyl-CoA + H2O => (S)-3-Hydroxyisobutyryl-CoA  (cytosol)

2. Methylcrotonoyl-CoA carboxylase, EC 6.4.1.4
   3-Methylbut-2-enoyl-CoA + ATP + Bicarbonate => 3-Methylglutaconyl-CoA + ADP + H+ + Phosphate  (cytosol)
   Genes: k141_71_204 or (k141_71_204 and k141_71_205)

3. Methylglutaconyl-CoA hydratase, EC 4.2.1.18
   3-Methylglutaconyl-CoA + H2O <=> Hydroxymethylglutaryl CoA  (cytosol)

4. 2-oxoisovalerate dehydrogenase (acylating; 4-methyl-2-oxopentaoate), EC 1.2.1.25
   4-Methyl-2-oxopentanoate + CoA + NAD+ <=> CO2 + Isovaleryl-CoA + NADH  (cytosol)
   Genes: k141_28_116 or k141_71_108

5. 2-oxoisovalerate dehydrogenase (acylating; 3-methyl-2-oxobutanoate), EC 1.2.1.25
   3-Methyl-2-oxobutanoate + CoA + NAD+ => CO2 + Isobutyryl-CoA + NADH  (cytosol)
   Genes: k141_28_116 or k141_71_108

6. 2-oxoisovalerate dehydrogenase (acylating; 3-methyl-2-oxopentanoate), EC 1.2.1.25
   (S)-3-Methyl-2-oxopentanoate + CoA + NAD+ => 2-Methylbutanoyl-CoA + CO2 + NADH  (cytosol)
   Genes: k141_28_116 or k141_71_108